AGORA 1.03 Pseudomonas aeruginosa NCGM2.S1: Unassigned
Organism: Pseudomonas aeruginosa NCGM2.S1
5 reactions and 6 genes.

1. Propanoate:CoA ligase (AMP-forming) irreversible (r0318i)
   ATP + proton + propionate → Propinol adenylate + Diphosphate  (cytosol)
   Genes: 1089456.5.peg.1652 or 1089456.5.peg.804

2. Propinol Adenylate:Coa Ligase (AMP-Forming) Ec:6.2.1.17 Ec:6.2.1.1 (r0220)
   Propinol adenylate + Coenzyme A ⇌ AMP + proton + Propanoyl-CoA  (cytosol)
   Genes: 1089456.5.peg.1652 or 1089456.5.peg.804

3. ATP:(R)-Glycerate 3-Phosphotransferase Ec:2.7.1.31 (r0339)
   ATP + D-glycerate → 3-Phospho-D-glycerate + ADP + proton  (cytosol)
   Genes: 1089456.5.peg.2364 or 1089456.5.peg.1892

4. Isocitrate:NADP+ Oxidoreductase (Decarboxylating) Ec:1.1.1.42 (r0422)
   Isocitrate + Nicotinamide adenine dinucleotide phosphate ⇌ oxalatosuccinate(3-) + proton + Nicotinamide adenine dinucleotide phosphate - reduced  (cytosol)
   Genes: 1089456.5.peg.3627 or 1089456.5.peg.3628

5. Oxalosuccinate:NADP+ Oxidoreductase (Decarboxylating) Ec:1.1.1.42 (r0082)
   oxalatosuccinate(3-) + proton → 2-Oxoglutarate + carbon dioxide  (cytosol)
   Genes: 1089456.5.peg.3627 or 1089456.5.peg.3628

Genes: 1089456.5.peg.3627, 1089456.5.peg.3628, 1089456.5.peg.1652, 1089456.5.peg.804, 1089456.5.peg.2364, 1089456.5.peg.1892